# Nicotinate and nicotinamide metabolism - Streptomyces malaysiensis subsp. malaysiensis DSM 4137
KEGG pathway smal00760
Organism: Streptomyces malaysiensis subsp. malaysiensis DSM 4137 (Prokaryotes > Bacteria > Actinomycetota > Streptomyces)
The steps and any description are KEGG's general ones. This genome's genes are matched to them by orthology.
Class: Metabolism > Metabolism of cofactors and vitamins

## NAD biosynthesis, aspartate => quinolinate => NAD (module M00115, complete in this genome)
Step 1: L-Aspartate => Iminoaspartate. L-Aspartate + Oxygen <=> Iminoaspartate + Hydrogen peroxide (R00481, EC 1.4.3.16). Catalysed by L-aspartate oxidase: SMALA_3561.
Step 2: Iminoaspartate => Quinolinate. Quinolinate + 2 H2O + Orthophosphate <=> Iminoaspartate + Glycerone phosphate (R04292, EC 2.5.1.72). Catalysed by quinolinate synthase: SMALA_2091.
Step 3: Quinolinate => Nicotinate D-ribonucleotide. Nicotinate D-ribonucleotide + Diphosphate + CO2 <=> Quinolinate + 5-Phospho-alpha-D-ribose 1-diphosphate (R03348, EC 2.4.2.19). Catalysed by nicotinate-nucleotide pyrophosphorylase (carboxylating): SMALA_3560.
Step 4: Nicotinate D-ribonucleotide <=> Deamino-NAD+. ATP + Nicotinate D-ribonucleotide <=> Diphosphate + Deamino-NAD+ (R03005, EC 2.7.7.18). Catalysed by nicotinate-nucleotide adenylyltransferase: SMALA_2589.
Step 5: Deamino-NAD+ => NAD+. ATP + Deamino-NAD+ + L-Glutamine + H2O <=> AMP + Diphosphate + NAD+ + L-Glutamate (R00257, EC 6.3.5.1). Catalysed by NAD+ synthase (glutamine-hydrolysing): SMALA_2165.

## Nicotinate degradation, nicotinate => fumarate (module M00622, partly present)
Step 1: Nicotinate => 6-Hydroxynicotinate. Reaction R09473. No gene is listed for this step.
Step 2: 6-Hydroxynicotinate => 2,5-Dihydroxypyridine. Reaction R08764. No gene is listed for this step.
Step 3: 2,5-Dihydroxypyridine => N-Formylmaleamic acid. 2,5-Dihydroxypyridine + Oxygen <=> N-Formylmaleamic acid (R09125, EC 1.13.11.9). Catalysed by 2,5-dihydroxypyridine 5,6-dioxygenase: SMALA_0613.
Step 4: N-Formylmaleamic acid => Maleamate. N-Formylmaleamic acid + H2O <=> Maleamate + Formate (R09126, EC 3.5.1.106). Catalysed by N-formylmaleamate deformylase: SMALA_0621.
Step 5: Maleamate => Maleic acid. Maleic acid + Ammonia <=> Maleamate + H2O (R03540, EC 3.5.1.107). Catalysed by maleamate amidohydrolase: SMALA_0620.
Step 6: Maleic acid <=> Fumarate (R01087, EC 5.2.1.1). Catalysed by maleate isomerase: SMALA_2883, SMALA_0622.

## Further reactions
- Succinate semialdehyde => Succinate. Succinate semialdehyde + NAD+ + H2O <=> Succinate + NADH + H+ (R00713, EC 1.2.1.16). Catalysed by succinate-semialdehyde dehydrogenase / glutarate-semialdehyde dehydrogenase: SMALA_3375, SMALA_6229, SMALA_6234, SMALA_7376, SMALA_7631.
- Succinate semialdehyde => Succinate. Succinate semialdehyde + NADP+ + H2O <=> Succinate + NADPH + H+ (R00714, EC 1.2.1.16, 1.2.1.79). Catalysed by succinate-semialdehyde dehydrogenase / glutarate-semialdehyde dehydrogenase: SMALA_3375, SMALA_6229, SMALA_6234, SMALA_7376, SMALA_7631.
- Nicotinate D-ribonucleotide <=> Nicotinate. Nicotinate D-ribonucleotide + Diphosphate + ADP + Orthophosphate <=> Nicotinate + 5-Phospho-alpha-D-ribose 1-diphosphate + ATP + H2O + H+ (R01724, EC 6.3.4.21). Catalysed by nicotinate phosphoribosyltransferase: SMALA_6964, SMALA_2981.
- Nicotinate D-ribonucleotide => Nicotinate D-ribonucleoside. Nicotinate D-ribonucleotide + H2O <=> Nicotinate D-ribonucleoside + Orthophosphate (R03346, EC 3.1.3.5). Catalysed by 5'-nucleotidase: SMALA_3542; 5'-nucleotidase: SMALA_2943.
- Nicotinate D-ribonucleoside <=> Nicotinate. Nicotinate D-ribonucleoside + Orthophosphate <=> Nicotinate + alpha-D-Ribose 1-phosphate + H+ (R02295, EC 2.4.2.1). Catalysed by purine-nucleoside phosphorylase: SMALA_3241.
- Deamino-NAD+ => Nicotinate D-ribonucleotide. Deamino-NAD+ + H2O <=> AMP + Nicotinate D-ribonucleotide (R03004, EC 3.6.1.22). Catalysed by NAD+ diphosphatase: SMALA_5140.
- Nicotinamide => Nicotinate. Nicotinamide + H2O <=> Nicotinate + Ammonia (R01268, EC 3.5.1.19). Catalysed by nicotinamidase/pyrazinamidase: SMALA_2982.
- NAD+ => Nicotinamide D-ribonucleotide. NAD+ + H2O <=> AMP + Nicotinamide D-ribonucleotide (R00103, EC 3.6.1.22). Catalysed by NAD+ diphosphatase: SMALA_5140.
- Nicotinamide D-ribonucleotide <=> NAD+. ATP + Nicotinamide D-ribonucleotide <=> Diphosphate + NAD+ (R00137, EC 2.7.7.18). Catalysed by nicotinate-nucleotide adenylyltransferase: SMALA_2589.
- NAD+ => NADP+. ATP + NAD+ <=> ADP + NADP+ (R00104, EC 2.7.1.23). Catalysed by NAD+ kinase: SMALA_0186, SMALA_1732.
- NAD+ <=> NADP+. NADPH + NAD+ <=> NADP+ + NADH (R00112, EC 1.6.1.1). Catalysed by NAD(P) transhydrogenase: SMALA_7219.
- NAD+ => Nicotinamide. NAD+ + Histone N6-acetyl-L-lysine + H2O <=> Nicotinamide + Histone-L-lysine + O-Acetyl-ADP-ribose + H+ (R10633, EC 2.3.1.286). Catalysed by NAD-dependent protein deacetylase/lipoamidase: SMALA_6088.
- NAD+ => Nicotinamide. NAD+ + Protein N6-acetyl-L-lysine + H2O <=> Nicotinamide + Protein lysine + O-Acetyl-ADP-ribose + H+ (R10634, EC 2.3.1.286). Catalysed by NAD-dependent protein deacetylase/lipoamidase: SMALA_6088.
- Nicotinamide D-ribonucleotide => Nicotinate D-ribonucleotide. Nicotinamide D-ribonucleotide + H2O <=> Nicotinate D-ribonucleotide + Ammonia (R02322, EC 3.5.1.42). Catalysed by nicotinamide-nucleotide amidase: SMALA_5678.
- Nicotinamide D-ribonucleotide => Nicotinamide-beta-riboside. Nicotinamide D-ribonucleotide + H2O <=> Nicotinamide-beta-riboside + Orthophosphate (R02323, EC 3.1.3.5). Catalysed by 5'-nucleotidase: SMALA_3542; 5'-nucleotidase: SMALA_2943.
- Nicotinamide-beta-riboside <=> Nicotinamide. Nicotinamide-beta-riboside + Orthophosphate <=> Nicotinamide + alpha-D-Ribose 1-phosphate (R02294, EC 2.4.2.1). Catalysed by purine-nucleoside phosphorylase: SMALA_3241.

## Modules complete in this genome
- NAD biosynthesis, aspartate => quinolinate => NAD (M00115)
